bin3.mdl (vicru93/Community-scale-metabolic-modelling-in-AD): D-Glutamine and D-glutamate metabolism
Organism: an organism or community that the file does not name
3 reactions and 6 genes.
The model file names no subsystems; reactions are grouped by the subsystem or pathway that their identifiers have in BiGG, VMH, KEGG or MetaCyc, so a group may be only a fragment of its pathway.

- L-Glutamate <-> D-Glutamate in the cytosol. glutamate racemase (EC 5.1.1.3), encoded by Clostridiales_bacterium.CDS.836_mRNA and Clostridiales_bacterium.CDS.836 and Clostridiales_bacterium.CDS.260 and Clostridiales_bacterium.CDS.260_mRNA.
- ATP + D-Glutamate + UDP-N-acetylmuramoyl-L-alanine -> ADP + Phosphate + H+ + UDP-N-acetylmuramoyl-L-alanyl-D-glutamate in the cytosol. UDP-N-acetylmuramoyl-L-alanine:D-glutamate ligase(ADP-forming) (EC 6.3.2.9), encoded by Clostridiales_bacterium.CDS.1595 and Clostridiales_bacterium.CDS.1595_mRNA.
- UDP-MurNAc + ATP + L-Alanine -> ADP + Phosphate + H+ + UDP-N-acetylmuramoyl-L-alanine in the cytosol. UDP-N-acetylmuramate:L-alanine ligase (ADP-forming) (EC 6.3.2.8), no gene assigned.

Genes: Clostridiales_bacterium.CDS.1595, Clostridiales_bacterium.CDS.1595_mRNA, Clostridiales_bacterium.CDS.836_mRNA, Clostridiales_bacterium.CDS.836, Clostridiales_bacterium.CDS.260, Clostridiales_bacterium.CDS.260_mRNA